Cardiolipin Biosynthesis CL(a-13:0/a-13:0/a-25:0/i-19:0) (SMP0043746, PW044650)

Organism: Homo sapiens
Category: Disease

Summary
Cardiolipin (CL) is an important component of the inner mitochondrial membrane where it constitutes about 20% of the total lipid composition. It is essential for the optimal function of numerous enzymes that are involved in mitochondrial energy metabolism. (Wikipedia) Cardiolipin biosynthesis occurs mainly in the mitochondria, but there also exists an alternative synthesis route for CDP-diacylglycerol that takes place in the endoplasmic reticulum. This second route may supplement this pathway. All membrane-localized enzymes are coloured dark green in the image. First, dihydroxyacetone phosphate (or glycerone phosphate) from glycolysis is used by the cytosolic enzyme glycerol-3-phosphate dehydrogenase [NAD(+)] to synthesize sn-glycerol 3-phosphate. Second, the mitochondrial outer membrane enzyme glycerol-3-phosphate acyltransferase esterifies an acyl-group to the sn-1 position of sn-glycerol 3-phosphate to form 1-acyl-sn-glycerol 3-phosphate (lysophosphatidic acid or LPA). Third, the enzyme 1-acyl-sn-glycerol-3-phosphate acyltransferase converts LPA into phosphatidic acid (PA or 1,2-diacyl-sn-glycerol 3-phosphate) by esterifying an acyl-group to the sn-2 position of the glycerol backbone. PA is then transferred to the inner mitochondrial membrane to continue cardiolipin synthesis. Fourth, magnesium-dependent phosphatidate cytidylyltransferase catalyzes the conversion of PA into CDP-diacylglycerol. Fifth, CDP-diacylglycerol--glycerol-3-phosphate 3-phosphatidyltransferase synthesizes phosphatidylglycerophosphate (PGP). Sixth, phosphatidylglycerophosphatase and protein-tyrosine phosphatase dephosphorylates PGP to form phosphatidylglycerol (PG). Last, cardiolipin synthase catalyzes the synthesis of cardiolipin by transferring a phosphatidyl group from a second CDP-diacylglycerol to PG. It requires a divalent metal cation cofactor. Newly synthesized cardiolipins undergo remodeling, a process carried out by the enzyme tafazzin. A mutated tafazzin gene disrupts this post-synthetic remodeling and causes Barth syndrome (BTHS), an X-linked human disease (PMID: 16973164). BTHS patients seem to lack acyl specificity and consequently, many potential cardiolipin species can exist (PMID: 16226238).

Reactions
1. NADH + Dihydroxyacetone phosphate + Hydrogen Ion => NAD + Glycerol 3-phosphate; catalysed by Glycerol-3-phosphate dehydrogenase [NAD(+)], cytoplasmic (GPD1)
2. Anteisotridecanoyl-CoA + Glycerol 3-phosphate => Coenzyme A + LPA(a-13:0/0:0); catalysed by Glycerol-3-phosphate acyltransferase 1, mitochondrial (GPAM)
3. Anteisotridecanoyl-CoA + LPA(a-13:0/0:0) => Coenzyme A + PA(a-13:0/a-13:0); catalysed by 1-acyl-sn-glycerol-3-phosphate acyltransferase epsilon (AGPAT5)
4. Cytidine triphosphate + PA(a-13:0/a-13:0) => CDP-DG(a-13:0/a-13:0) + Pyrophosphate; catalysed by Phosphatidate cytidylyltransferase 2 (CDS2); EC 2.7.7.41
5. CDP-DG(a-13:0/a-13:0) + Glycerol 3-phosphate => Cytidine monophosphate + PGP(a-13:0/a-13:0); catalysed by CDP-diacylglycerol--glycerol-3-phosphate 3-phosphatidyltransferase, mitochondrial (PGS1); EC 2.7.8.5
6. Water + PGP(a-13:0/a-13:0) => Phosphate + PG(a-13:0/a-13:0); catalysed by Phosphatidylglycerophosphatase and protein-tyrosine phosphatase 1 (PTPMT1)
7. CDP-DG(a-25:0/i-19:0) + PG(a-13:0/a-13:0) => Cytidine monophosphate + CL(a-13:0/a-13:0/a-25:0/i-19:0); catalysed by Cardiolipin synthase (CRLS1)

Linked pathways
Glycolysis via Dihydroxyacetone phosphate

Proteins
Phosphatidate cytidylyltransferase 2 (CDS2, O95674); Cardiolipin synthase (CRLS1, Q9UJA2); CDP-diacylglycerol--glycerol-3-phosphate 3-phosphatidyltransferase, mitochondrial (PGS1, Q32NB8); Glycerol-3-phosphate acyltransferase 1, mitochondrial (GPAM, Q9HCL2); Glycerol-3-phosphate dehydrogenase [NAD(+)], cytoplasmic (GPD1, P21695); Phosphatidylglycerophosphatase and protein-tyrosine phosphatase 1 (PTPMT1, Q8WUK0); 1-acyl-sn-glycerol-3-phosphate acyltransferase epsilon (AGPAT5, Q9NUQ2)

Metabolites
Anteisotridecanoyl-CoA; CDP-DG(a-13:0/a-13:0); CDP-DG(a-25:0/i-19:0); CL(a-13:0/a-13:0/a-25:0/i-19:0); Coenzyme A; Cytidine monophosphate; Cytidine triphosphate; Dihydroxyacetone phosphate; Glycerol 3-phosphate; Hydrogen Ion; LPA(a-13:0/0:0); NAD; NADH; PA(a-13:0/a-13:0); PG(a-13:0/a-13:0); PGP(a-13:0/a-13:0); Phosphate; Pyrophosphate; Water

References
PMID 16678169, PMID 21173190, PMID 22409430, PMID 18238778, PMID 16460752, PMID 24549054, PMID 7772607, PMID 14702039, PMID 17974005